One subsystem of PJ (cumbof/muODE), a genome-scale metabolic model of an organism or community that the file does not name: 3 reactions and 2 genes.

1. D-Glucarate hydro-lyase, EC 4.2.1.40
   D-Glucarate → H2O + 5-Dehydro-4-deoxy-D-glucarate  (cytosol)
   Genes: CP102285_1_3688

2. D-glucarate hydro-lyase, EC 4.2.1.40
   D-Glucarate → H2O + 2-Dehydro-3-deoxy-D-glucarate  (cytosol)
   Genes: CP102285_1_3688

3. ATP:(R)-glycerate 2-phosphotransferase, EC 2.7.1.165
   ATP + Glycerate → H+ + ADP + 2-Phospho-D-glycerate  (cytosol)
   Genes: CP102285_1_848

Subsystem: D-glucarate degradation I